# Microbial metabolism in diverse environments - Acinetobacter baumannii AB030 (part 2 of 2)
KEGG pathway abau01120
Organism: Acinetobacter baumannii AB030 (Prokaryotes > Bacteria > other Gammaproteobacteria > Acinetobacter)
Projected from a reference pathway through KEGG orthologs, so not all of it need apply to this organism.

Further reactions:
- Porphobilinogen <=> Hydroxymethylbilane. 4 Porphobilinogen + H2O <=> Hydroxymethylbilane + 4 Ammonia (R00084, EC 2.5.1.61). Catalysed by hydroxymethylbilane synthase: IX87_15860.
- Hydroxymethylbilane <=> Uroporphyrinogen III. Hydroxymethylbilane <=> Uroporphyrinogen III + H2O (R03165, EC 4.2.1.75). Catalysed by uroporphyrinogen-III synthase: IX87_15865.
- Uroporphyrinogen III <=> Precorrin 2. 2 S-Adenosyl-L-methionine + Uroporphyrinogen III <=> 2 S-Adenosyl-L-homocysteine + Precorrin 2 (R03194, EC 2.1.1.107). Catalysed by uroporphyrin-III C-methyltransferase / precorrin-2 dehydrogenase / sirohydrochlorin ferrochelatase: IX87_10200.
- Precorrin 2 <=> Sirohydrochlorin. Precorrin 2 + NAD+ <=> Sirohydrochlorin + NADH + H+ (R03947, EC 1.3.1.76). Catalysed by uroporphyrin-III C-methyltransferase / precorrin-2 dehydrogenase / sirohydrochlorin ferrochelatase: IX87_10200.
- Isocitrate <=> Glyoxylate. Isocitrate <=> Succinate + Glyoxylate (R00479, EC 4.1.3.1). Catalysed by isocitrate/methylisocitrate lyase: IX87_00470.
- 3-Phospho-D-glycerate <=> 3-Phosphonooxypyruvate. 3-Phospho-D-glycerate + NAD+ <=> 3-Phosphonooxypyruvate + NADH + H+ (R01513, EC 1.1.1.95). Catalysed by D-3-phosphoglycerate dehydrogenase / 2-oxoglutarate reductase: IX87_12540.
- D-Glyceraldehyde 3-phosphate <=> 3-Phospho-D-glycerate. D-Glyceraldehyde 3-phosphate + NADP+ + H2O <=> 3-Phospho-D-glycerate + NADPH + H+ (R01058, EC 1.2.1.9). Catalysed by glyceraldehyde-3-phosphate dehydrogenase (NADP+): IX87_17045.
- D-Ribose 5-phosphate <=> 5-Phospho-alpha-D-ribose 1-diphosphate. ATP + D-Ribose 5-phosphate <=> AMP + 5-Phospho-alpha-D-ribose 1-diphosphate (R01049, EC 2.7.6.1). Catalysed by ribose-phosphate pyrophosphokinase: IX87_18475, IX87_20345.
- L-Serine <=> O-Acetyl-L-serine. L-Serine + Acetyl-CoA <=> O-Acetyl-L-serine + CoA (R00586, EC 2.3.1.30). Catalysed by serine O-acetyltransferase: IX87_02915, IX87_03220.
- Hydrogen sulfide + O-Acetyl-L-serine <=> Acetate + L-Cysteine. O-Acetyl-L-serine + Hydrogen sulfide <=> L-Cysteine + Acetate (R00897, EC 2.5.1.47). Catalysed by cysteine synthase: IX87_15475.
- L-Serine <=> 5,10-Methylenetetrahydromethanopterin. L-Serine + 5,6,7,8-Tetrahydromethanopterin <=> 5,10-Methylenetetrahydromethanopterin + Glycine + H2O (R09099, EC 2.1.2.1). Catalysed by glycine hydroxymethyltransferase: glyA.
- 2-Phospho-D-glycerate <=> 3-Phospho-D-glycerate (R01518, EC 5.4.2.12). Catalysed by 2,3-bisphosphoglycerate-independent phosphoglycerate mutase: IX87_15700.
- alpha-D-Glucose 6-phosphate <=> beta-D-Fructose 6-phosphate (R02740, EC 5.3.1.9). Catalysed by glucose-6-phosphate isomerase: IX87_14935.
- Toluate <=> cis-1,2-Dihydroxy-4-methylcyclohexa-3,5-diene-1-carboxylate. Toluate + Oxygen + NADPH + H+ <=> cis-1,2-Dihydroxy-4-methylcyclohexa-3,5-diene-1-carboxylate + NADP+ (R05291, EC 1.14.12.-). Catalysed by benzoate/toluate 1,2-dioxygenase subunit alpha: IX87_04575; benzoate/toluate 1,2-dioxygenase subunit beta: IX87_04580; benzoate/toluate 1,2-dioxygenase reductase component: IX87_04585.
- cis-1,2-Dihydroxy-4-methylcyclohexa-3,5-diene-1-carboxylate <=> 4-Methylcatechol. cis-1,2-Dihydroxy-4-methylcyclohexa-3,5-diene-1-carboxylate + NADP+ <=> 4-Methylcatechol + CO2 + NADPH + H+ (R05293, EC 1.3.1.67). Catalysed by dihydroxycyclohexadiene carboxylate dehydrogenase: IX87_04590.
- 4-Maleylacetoacetate <=> 4-Fumarylacetoacetate (R03181, EC 5.2.1.2). Catalysed by maleylacetoacetate isomerase: IX87_14105.
- 3,4-Dihydroxybenzoate <=> 3-Carboxy-cis,cis-muconate. 3,4-Dihydroxybenzoate + Oxygen <=> 3-Carboxy-cis,cis-muconate (R01631, EC 1.13.11.3). Catalysed by protocatechuate 3,4-dioxygenase, alpha subunit: IX87_20880; protocatechuate 3,4-dioxygenase, beta subunit: IX87_20885.
- 4-Hydroxybenzoate <=> 3,4-Dihydroxybenzoate. 4-Hydroxybenzoate + Oxygen + NADPH + H+ <=> 3,4-Dihydroxybenzoate + NADP+ + H2O (R01298, EC 1.14.13.2). Catalysed by p-hydroxybenzoate 3-monooxygenase: IX87_03600.
- Benzoate <=> (1R,6S)-1,6-Dihydroxycyclohexa-2,4-diene-1-carboxylate. Benzoate + NADPH + H+ + Oxygen <=> (1R,6S)-1,6-Dihydroxycyclohexa-2,4-diene-1-carboxylate + NADP+ (R05622, EC 1.14.12.10). Catalysed by benzoate/toluate 1,2-dioxygenase subunit alpha: IX87_04575; benzoate/toluate 1,2-dioxygenase subunit beta: IX87_04580; benzoate/toluate 1,2-dioxygenase reductase component: IX87_04585.
- S-(Hydroxymethyl)glutathione <=> S-Formylglutathione. S-(Hydroxymethyl)glutathione + NAD+ <=> S-Formylglutathione + NADH + H+ (R06983, EC 1.1.1.284). Catalysed by S-(hydroxymethyl)glutathione dehydrogenase / alcohol dehydrogenase: IX87_19820.
- S-Formylglutathione <=> Formate. S-Formylglutathione + H2O <=> Formate + Glutathione (R00527, EC 3.1.2.12). Catalysed by S-formylglutathione hydrolase: IX87_17745.
- Toluene <=> o-Cresol. Toluene + Oxygen + NADH + H+ <=> o-Cresol + NAD+ + H2O (R03560, EC 1.14.13.243). Catalysed by phenol/toluene 2-monooxygenase (NADH) P3/A3: IX87_04550; phenol/toluene 2-monooxygenase (NADH) P1/A1: IX87_04540; phenol/toluene 2-monooxygenase (NADH) P2/A2: IX87_04545; phenol/toluene 2-monooxygenase (NADH) P4/A4: IX87_04555; phenol/toluene 2-monooxygenase (NADH) P5/A5: IX87_04560; phenol/toluene 2-monooxygenase (NADH) P0/A0: IX87_04535.
- o-Cresol <=> 2,3-Dihydroxytoluene. o-Cresol + Oxygen + NADH + H+ <=> 2,3-Dihydroxytoluene + NAD+ + H2O (R03608, EC 1.14.13.243). Catalysed by phenol/toluene 2-monooxygenase (NADH) P3/A3: IX87_04550; phenol/toluene 2-monooxygenase (NADH) P1/A1: IX87_04540; phenol/toluene 2-monooxygenase (NADH) P2/A2: IX87_04545; phenol/toluene 2-monooxygenase (NADH) P4/A4: IX87_04555; phenol/toluene 2-monooxygenase (NADH) P5/A5: IX87_04560; phenol/toluene 2-monooxygenase (NADH) P0/A0: IX87_04535.
- D-Gluconic acid <=> 6-Phospho-D-gluconate. ATP + D-Gluconic acid <=> ADP + 6-Phospho-D-gluconate (R01737, EC 2.7.1.12). Catalysed by gluconokinase: IX87_17040.
- D-Gluconic acid <=> 2-Keto-D-gluconic acid. D-Gluconic acid + NADP+ <=> 2-Keto-D-gluconic acid + NADPH + H+ (R01739, EC 1.1.1.215). Catalysed by glyoxylate/hydroxypyruvate/2-ketogluconate reductase: IX87_07355.
- L-Aspartate 4-semialdehyde <=> (2S,4S)-4-Hydroxy-2,3,4,5-tetrahydrodipicolinate. L-Aspartate 4-semialdehyde + Pyruvate <=> (2S,4S)-4-Hydroxy-2,3,4,5-tetrahydrodipicolinate + H2O (R10147, EC 4.3.3.7). Catalysed by 4-hydroxy-tetrahydrodipicolinate synthase: IX87_00995, IX87_14145, IX87_15615.
- L-2,4-Diaminobutanoate <=> 1,3-Diaminopropane. L-2,4-Diaminobutanoate <=> 1,3-Diaminopropane + CO2 (R07650, EC 4.1.1.86). Catalysed by L-2,4-diaminobutyrate decarboxylase: IX87_08925.
- 2-Oxohept-3-enedioate <=> 2,4-Dihydroxyhept-2-enedioate. 2-Oxohept-3-enedioate + H2O <=> 2,4-Dihydroxyhept-2-enedioate (R04132, EC 4.2.1.-). Catalysed by 2-oxo-hept-3-ene-1,7-dioate hydratase: IX87_20465.
- 3-Hydroxypimeloyl-CoA <=> 3-Oxopimeloyl-CoA. 3-Hydroxypimeloyl-CoA + NAD+ <=> 3-Oxopimeloyl-CoA + NADH + H+ (R05305, EC 1.1.1.35). Catalysed by 3-hydroxyacyl-CoA dehydrogenase / enoyl-CoA hydratase / 3-hydroxybutyryl-CoA epimerase: IX87_11145; 3-hydroxyacyl-CoA dehydrogenase / enoyl-CoA hydratase / 3-hydroxybutyryl-CoA epimerase / enoyl-CoA isomerase: fadB.
- 3-Oxopimeloyl-CoA <=> Glutaryl-CoA. 3-Oxopimeloyl-CoA + CoA <=> Glutaryl-CoA + Acetyl-CoA (R05586, EC 2.3.1.16). Catalysed by acetyl-CoA acyltransferase: fadA.
- Xanthine <=> Urate. Xanthine + NAD+ + H2O <=> Urate + NADH + H+ (R02103, EC 1.17.1.4). Catalysed by xanthine dehydrogenase small subunit: IX87_08565; xanthine dehydrogenase large subunit: IX87_08560.
- 5-Hydroxyisourate <=> 5-Hydroxy-2-oxo-4-ureido-2,5-dihydro-1H-imidazole-5-carboxylate. 5-Hydroxyisourate + H2O <=> 5-Hydroxy-2-oxo-4-ureido-2,5-dihydro-1H-imidazole-5-carboxylate (R06601, EC 3.5.2.17). Catalysed by 5-hydroxyisourate hydrolase: IX87_13815.
- 5-Hydroxy-2-oxo-4-ureido-2,5-dihydro-1H-imidazole-5-carboxylate <=> (S)-Allantoin. 5-Hydroxy-2-oxo-4-ureido-2,5-dihydro-1H-imidazole-5-carboxylate <=> (S)-Allantoin + CO2 (R06604, EC 4.1.1.97). Catalysed by 2-oxo-4-hydroxy-4-carboxy-5-ureidoimidazoline decarboxylase: IX87_13810.
- (S)-Allantoin <=> Allantoate. (S)-Allantoin + H2O <=> Allantoate (R02425, EC 3.5.2.5). Catalysed by allantoinase: IX87_13805.
- Allantoate <=> (S)-Ureidoglycolate + Urea. Allantoate + H2O <=> (S)-Ureidoglycolate + Urea (R02422, EC 3.5.3.4). Catalysed by allantoicase: IX87_13835.
- Urea <=> HCO3- + Ammonia. Urea + 2 H2O <=> HCO3- + 2 Ammonia (R13420, EC 3.5.1.5). Catalysed by urease subunit alpha: ureC (IX87_00430); urease subunit beta: IX87_00440; urease subunit gamma: ureA (IX87_00445).
- Ammonia <=> L-Glutamine. ATP + L-Glutamate + Ammonia <=> ADP + Orthophosphate + L-Glutamine (R00253, EC 6.3.1.2). Catalysed by glutamine synthetase: glnA (IX87_08130).
- (S)-Allantoin <=> (R)(-)-Allantoin (R03925, EC 5.1.99.3). Catalysed by allantoin racemase: IX87_03000.
- Urate <=> 5-Hydroxyisourate. Urate + NADH + H+ + Oxygen <=> 5-Hydroxyisourate + NAD+ + H2O (R09514, EC 1.14.13.113). Catalysed by FAD-dependent urate hydroxylase: IX87_13830.
- Acrylic acid <=> Acrylamide. Acrylic acid + Ammonia <=> Acrylamide + H2O (R05551, EC 3.5.1.4). Catalysed by amidase: IX87_20785.
- 3'-Phosphoadenylyl sulfate <=> Adenylyl sulfate. 3'-Phosphoadenylyl sulfate + H2O <=> Adenylyl sulfate + Orthophosphate (R00508, EC 3.1.3.7). Catalysed by 3'(2'), 5'-bisphosphate nucleotidase: IX87_18905.
- O-Succinyl-L-homoserine + Hydrogen sulfide <=> L-Homocysteine + Succinate (R01288, EC 2.5.1.-). Catalysed by O-succinylhomoserine sulfhydrylase: IX87_19285.
- Hydrogen sulfide <=> Polysulfide. n Hydrogen sulfide + n Quinone <=> Polysulfide + n Hydroquinone (R10152, EC 1.8.5.4). Catalysed by sulfide:quinone oxidoreductase: IX87_19435.
- 3-Oxoadipate <=> 3-Oxoadipyl-CoA. Succinyl-CoA + 3-Oxoadipate <=> Succinate + 3-Oxoadipyl-CoA (R02990, EC 2.8.3.6). Catalysed by 3-oxoadipate CoA-transferase, alpha subunit: IX87_03475, IX87_20705, IX87_20920; 3-oxoadipate CoA-transferase, beta subunit: IX87_03470, IX87_20710, IX87_20915.
- Thiosulfate <=> Sulfite. Thiosulfate + Cyanide ion <=> Sulfite + Thiocyanate (R01931, EC 2.8.1.1). Catalysed by thiosulfate/3-mercaptopyruvate sulfurtransferase: IX87_13960.
- D-Glucose 1-phosphate <=> UDP-glucose. UTP + D-Glucose 1-phosphate <=> Diphosphate + UDP-glucose (R00289, EC 2.7.7.9). Catalysed by UTP--glucose-1-phosphate uridylyltransferase: IX87_14925.
- UDP-glucose <=> UDP-glucuronate. UDP-glucose + H2O + 2 NAD+ <=> UDP-glucuronate + 2 NADH + 2 H+ (R00286, EC 1.1.1.22). Catalysed by UDPglucose 6-dehydrogenase: IX87_14930.
- O-Phospho-L-serine <=> L-Serine. O-Phospho-L-serine + H2O <=> L-Serine + Orthophosphate (R00582, EC 3.1.3.3). Catalysed by phosphoserine phosphatase: IX87_13985; phosphoserine / homoserine phosphotransferase: IX87_10715.
- (R)-Lactate <=> Pyruvate. (R)-Lactate + NAD+ <=> Pyruvate + NADH + H+ (R00704, EC 1.1.1.28). Catalysed by D-lactate dehydrogenase (quinone): IX87_14965.
- Ethanol <=> Acetaldehyde. Ethanol + NADP+ <=> Acetaldehyde + NADPH + H+ (R00746, EC 1.1.1.2). Catalysed by alcohol/geraniol dehydrogenase (NADP+): IX87_14220; alcohol dehydrogenase (NADP+): IX87_20380.
- Ethanol <=> Acetaldehyde. Ethanol + NAD+ <=> Acetaldehyde + NADH + H+ (R00754, EC 1.1.1.1). Catalysed by alcohol dehydrogenase: IX87_06215, IX87_10175; S-(hydroxymethyl)glutathione dehydrogenase / alcohol dehydrogenase: IX87_19820; alcohol dehydrogenase: IX87_06475.
- D-Fructose 1-phosphate <=> Glycerone phosphate. D-Fructose 1-phosphate <=> Glycerone phosphate + D-Glyceraldehyde (R02568, EC 4.1.2.13). Catalysed by fructose-bisphosphate aldolase, class II: IX87_02395.
- alpha-D-Glucose <=> beta-D-Glucose (R01602, EC 5.1.3.3). Catalysed by aldose 1-epimerase: IX87_00710.
- D-Glucose 1-phosphate <=> alpha-D-Glucose 6-phosphate (R00959, EC 5.4.2.2). Catalysed by phosphomannomutase / phosphoglucomutase: IX87_01720.
- Butanoyl-CoA <=> Crotonoyl-CoA. Butanoyl-CoA + FAD <=> FADH2 + Crotonoyl-CoA (R01175, EC 1.3.8.1). Catalysed by butyryl-CoA dehydrogenase: IX87_15110.
- Cholesterol <=> Cholest-4-en-3-one. Cholesterol + Oxygen <=> Cholest-4-en-3-one + Hydrogen peroxide (R01459, EC 1.1.3.6). Catalysed by cholesterol oxidase: IX87_05230.
- Pyridoxamine <=> Pyridoxal. Pyridoxamine + H2O + Oxygen <=> Pyridoxal + Ammonia + Hydrogen peroxide (R01710, EC 1.4.3.5). Catalysed by pyridoxamine 5'-phosphate oxidase: IX87_13610.
- Pyridoxine <=> Pyridoxal. Pyridoxine + Oxygen <=> Pyridoxal + Hydrogen peroxide (R01711, EC 1.4.3.5). Catalysed by pyridoxamine 5'-phosphate oxidase: IX87_13610.
- L-Homoserine <=> O-Phospho-L-homoserine. ATP + L-Homoserine <=> ADP + O-Phospho-L-homoserine (R01771, EC 2.7.1.39). Catalysed by phosphoserine / homoserine phosphotransferase: IX87_10715; homoserine kinase type II: IX87_13095.
- O-Phospho-L-homoserine <=> L-Threonine. O-Phospho-L-homoserine + H2O <=> L-Threonine + Orthophosphate (R01466, EC 4.2.3.1). Catalysed by threonine synthase: IX87_15745.
- L-Homoserine <=> L-Aspartate 4-semialdehyde. L-Homoserine + NAD+ <=> L-Aspartate 4-semialdehyde + NADH + H+ (R01773, EC 1.1.1.3). Catalysed by homoserine dehydrogenase: IX87_15750, IX87_19445.
- L-Homoserine <=> L-Aspartate 4-semialdehyde. L-Homoserine + NADP+ <=> L-Aspartate 4-semialdehyde + NADPH + H+ (R01775, EC 1.1.1.3). Catalysed by homoserine dehydrogenase: IX87_15750, IX87_19445.
- L-Homoserine <=> O-Succinyl-L-homoserine. Succinyl-CoA + L-Homoserine <=> CoA + O-Succinyl-L-homoserine (R01777, EC 2.3.1.46). Catalysed by homoserine O-acetyltransferase/O-succinyltransferase: IX87_16960.
- 4-Hydroxyphenylacetate <=> 3,4-Dihydroxyphenylacetate. 4-Hydroxyphenylacetate + Oxygen + NADH + H+ <=> 3,4-Dihydroxyphenylacetate + NAD+ + H2O (R02698, EC 1.14.14.9). Catalysed by 4-hydroxyphenylacetate 3-monooxygenase: IX87_20440.
- N-Succinyl-LL-2,6-diaminoheptanedioate <=> LL-2,6-Diaminoheptanedioate. N-Succinyl-LL-2,6-diaminoheptanedioate + H2O <=> Succinate + LL-2,6-Diaminoheptanedioate (R02734, EC 3.5.1.18). Catalysed by succinyl-diaminopimelate desuccinylase: IX87_10925.
- LL-2,6-Diaminoheptanedioate <=> meso-2,6-Diaminoheptanedioate (R02735, EC 5.1.1.7). Catalysed by diaminopimelate epimerase: dapF (IX87_09660).
- meso-2,6-Diaminoheptanedioate <=> L-Lysine. meso-2,6-Diaminoheptanedioate <=> L-Lysine + CO2 (R00451, EC 4.1.1.20). Catalysed by diaminopimelate decarboxylase: IX87_09665.
- 4-Hydroxy-3-methoxy-benzaldehyde <=> Vanillate. 4-Hydroxy-3-methoxy-benzaldehyde + NAD+ + H2O <=> Vanillate + NADH + H+ (R05699, EC 1.2.1.67). Catalysed by vanillin dehydrogenase: IX87_05295.
- Vanillate <=> 3,4-Dihydroxybenzoate. Vanillate + Oxygen + NADH + H+ <=> 3,4-Dihydroxybenzoate + NAD+ + H2O + Formaldehyde (R05274, EC 1.14.13.82). Catalysed by vanillate monooxygenase: IX87_05265; vanillate monooxygenase ferredoxin subunit: IX87_05270.
- L-Fuculose 1-phosphate <=> (S)-Lactaldehyde + Glycerone phosphate. L-Fuculose 1-phosphate <=> Glycerone phosphate + (S)-Lactaldehyde (R02262, EC 4.1.2.17). Catalysed by L-fuculose-phosphate aldolase: IX87_15620.
- D-Fructose <=> D-Fructose 1-phosphate. Protein N(pi)-phospho-L-histidine + D-Fructose <=> Protein histidine + D-Fructose 1-phosphate (R03232, EC 2.7.1.202). Catalysed by fructose PTS system EIIBC or EIIC component: IX87_21225.
- 2-Carboxy-2,5-dihydro-5-oxofuran-2-acetate <=> 3-Carboxy-cis,cis-muconate (R03307, EC 5.5.1.2). Catalysed by 3-carboxy-cis,cis-muconate cycloisomerase: IX87_20905.
- 2-Carboxy-2,5-dihydro-5-oxofuran-2-acetate <=> 2-Oxo-2,3-dihydrofuran-5-acetate. 2-Carboxy-2,5-dihydro-5-oxofuran-2-acetate <=> 2-Oxo-2,3-dihydrofuran-5-acetate + CO2 (R03470, EC 4.1.1.44). Catalysed by 4-carboxymuconolactone decarboxylase: IX87_03620, IX87_08035, IX87_20385, IX87_20890.
- Geraniol <=> Geranial. Geraniol + NADP+ <=> Geranial + NADPH + H+ (R03581, EC 1.1.1.183). Catalysed by alcohol/geraniol dehydrogenase (NADP+): IX87_14220.
- Geranoyl-CoA <=> 3-(4-Methylpent-3-en-1-yl)pent-2-enedioyl-CoA. ATP + Geranoyl-CoA + HCO3- <=> ADP + Orthophosphate + 3-(4-Methylpent-3-en-1-yl)pent-2-enedioyl-CoA (R03494, EC 6.4.1.5). Catalysed by geranyl-CoA carboxylase alpha subunit: IX87_11720; geranyl-CoA carboxylase beta subunit: IX87_11735.
- 3-(4-Methylpent-3-en-1-yl)pent-2-enedioyl-CoA <=> 3-Hydroxy-3-(4-methylpent-3-en-1-yl)glutaryl-CoA. 3-Hydroxy-3-(4-methylpent-3-en-1-yl)glutaryl-CoA <=> 3-(4-Methylpent-3-en-1-yl)pent-2-enedioyl-CoA + H2O (R03493, EC 4.2.1.57). Catalysed by isohexenylglutaconyl-CoA hydratase: IX87_11725.
- 3-Hydroxy-3-(4-methylpent-3-en-1-yl)glutaryl-CoA <=> 7-Methyl-3-oxo-6-octenoyl-CoA. 3-Hydroxy-3-(4-methylpent-3-en-1-yl)glutaryl-CoA <=> 7-Methyl-3-oxo-6-octenoyl-CoA + Acetate (R08090, EC 4.1.3.4). Catalysed by hydroxymethylglutaryl-CoA lyase: IX87_03430.
- 7-Methyl-3-oxo-6-octenoyl-CoA <=> 5-Methylhex-4-enoyl-CoA + Acetyl-CoA. 7-Methyl-3-oxo-6-octenoyl-CoA + CoA <=> 5-Methylhex-4-enoyl-CoA + Acetyl-CoA (R08091, EC 2.3.1.16). Catalysed by acetyl-CoA acyltransferase: fadA.
- (2E)-5-Methylhexa-2,4-dienoyl-CoA <=> 3-Hydroxy-5-methylhex-4-enoyl-CoA. (2E)-5-Methylhexa-2,4-dienoyl-CoA + H2O <=> 3-Hydroxy-5-methylhex-4-enoyl-CoA (R08093, EC 4.2.1.17). Catalysed by enoyl-CoA hydratase: IX87_03490, IX87_03745, IX87_15115; 3-hydroxyacyl-CoA dehydrogenase / enoyl-CoA hydratase / 3-hydroxybutyryl-CoA epimerase: IX87_11145; 3-hydroxyacyl-CoA dehydrogenase / enoyl-CoA hydratase / 3-hydroxybutyryl-CoA epimerase / enoyl-CoA isomerase: fadB.
- 3-Hydroxy-5-methylhex-4-enoyl-CoA <=> 5-Methyl-3-oxo-4-hexenoyl-CoA. 3-Hydroxy-5-methylhex-4-enoyl-CoA + NAD+ <=> 5-Methyl-3-oxo-4-hexenoyl-CoA + NADH + H+ (R08094, EC 1.1.1.35). Catalysed by 3-hydroxyacyl-CoA dehydrogenase / enoyl-CoA hydratase / 3-hydroxybutyryl-CoA epimerase: IX87_11145; 3-hydroxyacyl-CoA dehydrogenase / enoyl-CoA hydratase / 3-hydroxybutyryl-CoA epimerase / enoyl-CoA isomerase: fadB.
- 5-Methyl-3-oxo-4-hexenoyl-CoA <=> 3-Methylcrotonyl-CoA. 5-Methyl-3-oxo-4-hexenoyl-CoA + CoA <=> 3-Methylcrotonyl-CoA + Acetyl-CoA (R08095, EC 2.3.1.16). Catalysed by acetyl-CoA acyltransferase: fadA.
- 2-Aminoethylphosphonate <=> Phosphonoacetaldehyde. 2-Aminoethylphosphonate + Pyruvate <=> Phosphonoacetaldehyde + L-Alanine (R04152, EC 2.6.1.37). Catalysed by 2-aminoethylphosphonate-pyruvate transaminase: IX87_03570.
- O-Phospho-L-serine <=> 3-Phosphonooxypyruvate. O-Phospho-L-serine + 2-Oxoglutarate <=> 3-Phosphonooxypyruvate + L-Glutamate (R04173, EC 2.6.1.52). Catalysed by phosphoserine aminotransferase: IX87_09590.
- 2,3,4,5-Tetrahydrodipicolinate <=> (2S,4S)-4-Hydroxy-2,3,4,5-tetrahydrodipicolinate. 2,3,4,5-Tetrahydrodipicolinate + NAD+ + H2O <=> (2S,4S)-4-Hydroxy-2,3,4,5-tetrahydrodipicolinate + NADH + H+ (R04198, EC 1.17.1.8). Catalysed by 4-hydroxy-tetrahydrodipicolinate reductase: IX87_14255.
- 2,3,4,5-Tetrahydrodipicolinate <=> (2S,4S)-4-Hydroxy-2,3,4,5-tetrahydrodipicolinate. 2,3,4,5-Tetrahydrodipicolinate + NADP+ + H2O <=> (2S,4S)-4-Hydroxy-2,3,4,5-tetrahydrodipicolinate + NADPH + H+ (R04199, EC 1.17.1.8). Catalysed by 4-hydroxy-tetrahydrodipicolinate reductase: IX87_14255.
- 3-Chloro-cis,cis-muconate <=> Protoanemonin. 3-Chloro-cis,cis-muconate <=> Protoanemonin + Hydrochloric acid + CO2 (R05390, EC 5.5.1.1). Catalysed by muconate cycloisomerase: IX87_20690.
- Protoanemonin <=> cis-Acetylacrylate. Protoanemonin + H2O <=> cis-Acetylacrylate (R05510, EC 3.1.1.45). Catalysed by carboxymethylenebutenolidase: IX87_19630, IX87_20015.
- 2,3,4,5-Tetrahydrodipicolinate <=> N-Succinyl-2-L-amino-6-oxoheptanedioate. Succinyl-CoA + 2,3,4,5-Tetrahydrodipicolinate + H2O <=> CoA + N-Succinyl-2-L-amino-6-oxoheptanedioate (R04365, EC 2.3.1.117). Catalysed by 2,3,4,5-tetrahydropyridine-2,6-dicarboxylate N-succinyltransferase: dapD (IX87_09360).
- N-Succinyl-LL-2,6-diaminoheptanedioate <=> N-Succinyl-2-L-amino-6-oxoheptanedioate. N-Succinyl-LL-2,6-diaminoheptanedioate + 2-Oxoglutarate <=> N-Succinyl-2-L-amino-6-oxoheptanedioate + L-Glutamate (R04475, EC 2.6.1.17). Catalysed by acetylornithine/N-succinyldiaminopimelate aminotransferase: IX87_21165; N-succinyldiaminopimelate aminotransferase: IX87_02865.
- cis-4-Carboxymethylenebut-2-en-4-olide <=> 2-Maleylacetate. cis-4-Carboxymethylenebut-2-en-4-olide + H2O <=> 2-Maleylacetate (R03893, EC 3.1.1.45). Catalysed by carboxymethylenebutenolidase: IX87_19630, IX87_20015.
- 4-Methylmuconolactone <=> 3-Methyl-cis,cis-hexadienedioate (R05300, EC 5.5.1.1). Catalysed by muconate cycloisomerase: IX87_20690.
- trans-3-Chloro-2-propene-1-ol <=> trans-3-Chloroallyl aldehyde. trans-3-Chloro-2-propene-1-ol + NAD+ <=> trans-3-Chloroallyl aldehyde + NADH + H+ (R05233, EC 1.1.1.1). Catalysed by alcohol dehydrogenase: IX87_06215, IX87_10175; S-(hydroxymethyl)glutathione dehydrogenase / alcohol dehydrogenase: IX87_19820; alcohol dehydrogenase: IX87_06475.
- cis-3-Chloro-2-propene-1-ol <=> cis-3-Chloroallyl aldehyde. cis-3-Chloro-2-propene-1-ol + NAD+ <=> cis-3-Chloroallyl aldehyde + NADH + H+ (R05234, EC 1.1.1.1). Catalysed by alcohol dehydrogenase: IX87_06215, IX87_10175; S-(hydroxymethyl)glutathione dehydrogenase / alcohol dehydrogenase: IX87_19820; alcohol dehydrogenase: IX87_06475.
- Benzoylacetyl-CoA <=> Benzoyl-CoA. Benzoylacetyl-CoA + CoA <=> Benzoyl-CoA + Acetyl-CoA (R05506, EC 2.3.1.16). Catalysed by acetyl-CoA acyltransferase: fadA.
- Phenylpropanoate <=> cis-3-(Carboxy-ethyl)-3,5-cyclo-hexadiene-1,2-diol. Phenylpropanoate + Oxygen + NADH + H+ <=> cis-3-(Carboxy-ethyl)-3,5-cyclo-hexadiene-1,2-diol + NAD+ (R06782, EC 1.14.12.19). Catalysed by 3-phenylpropionate/trans-cinnamate dioxygenase ferredoxin reductase component: IX87_00780.
- 4-Chlorocatechol <=> 3-Chloro-cis,cis-muconate. 4-Chlorocatechol + Oxygen <=> 3-Chloro-cis,cis-muconate (R04258, EC 1.13.11.1). Catalysed by catechol 1,2-dioxygenase: IX87_20700.
- cis-2-Chloro-4-carboxymethylenebut-2-en-1,4-olide <=> 2-Chloromaleylacetate. cis-2-Chloro-4-carboxymethylenebut-2-en-1,4-olide + H2O <=> 2-Chloromaleylacetate (R05511, EC 3.1.1.45). Catalysed by carboxymethylenebutenolidase: IX87_19630, IX87_20015.
- trans-4-Carboxymethylenebut-2-en-4-olide <=> 2-Maleylacetate. trans-4-Carboxymethylenebut-2-en-4-olide + H2O <=> 2-Maleylacetate (R06838, EC 3.1.1.45). Catalysed by carboxymethylenebutenolidase: IX87_19630, IX87_20015.
- Urea-1-carboxylate <=> CO2. Urea-1-carboxylate + H2O <=> 2 CO2 + 2 Ammonia (R00005, EC 3.5.1.54). Catalysed by allophanate hydrolase: IX87_04005.
- Ferulate <=> Feruloyl-CoA. Ferulate + CoA + ATP <=> Feruloyl-CoA + Products of ATP breakdown (R05744, EC 6.2.1.34). Catalysed by trans-feruloyl-CoA synthase: IX87_05300.
- 2,5-Dichloro-carboxymethylenebut-2-en-4-olide <=> 2,5-Dichloro-4-oxohex-2-enedioate. 2,5-Dichloro-carboxymethylenebut-2-en-4-olide + H2O <=> 2,5-Dichloro-4-oxohex-2-enedioate (R06835, EC 3.1.1.45). Catalysed by carboxymethylenebutenolidase: IX87_19630, IX87_20015.
- 1-Hydroxymethylnaphthalene <=> 1-Naphthaldehyde. 1-Hydroxymethylnaphthalene + NAD+ <=> 1-Naphthaldehyde + NADH + H+ (R06917, EC 1.1.1.1). Catalysed by alcohol dehydrogenase: IX87_06215, IX87_10175; S-(hydroxymethyl)glutathione dehydrogenase / alcohol dehydrogenase: IX87_19820; alcohol dehydrogenase: IX87_06475.
- (2-Naphthyl)methanol <=> 2-Naphthaldehyde. (2-Naphthyl)methanol + NAD+ <=> 2-Naphthaldehyde + NADH + H+ (R06927, EC 1.1.1.1). Catalysed by alcohol dehydrogenase: IX87_06215, IX87_10175; S-(hydroxymethyl)glutathione dehydrogenase / alcohol dehydrogenase: IX87_19820; alcohol dehydrogenase: IX87_06475.
- 2-Phenylacetamide <=> Phenylacetic acid. 2-Phenylacetamide + H2O <=> Phenylacetic acid + Ammonia (R02540, EC 3.5.1.4). Catalysed by amidase: IX87_20785.
- Thiobenzamide <=> Thiobenzamide S-oxide. Thiobenzamide + Oxygen + NADPH + H+ <=> Thiobenzamide S-oxide + NADP+ + H2O (R07836, EC 1.14.13.-). Catalysed by monooxygenase: IX87_12000.
- Thiobenzamide S-oxide <=> Thiobenzamide S,S-dioxide. Thiobenzamide S-oxide + NADPH + H+ + Oxygen <=> Thiobenzamide S,S-dioxide + NADP+ + H2O (R07837, EC 1.14.13.-). Catalysed by monooxygenase: IX87_12000.
- Benzamide <=> Benzoate. Benzamide + H2O <=> Benzoate + Ammonia (R05590, EC 3.5.1.4). Catalysed by amidase: IX87_20785.
- Trinitrotoluene <=> 4-Hydroxylamino-2,6-dinitrotoluene. Trinitrotoluene + 2 NADPH + 2 H+ <=> 4-Hydroxylamino-2,6-dinitrotoluene + 2 NADP+ + H2O (R08014, EC 1.-.-.-). Catalysed by nitroreductase / dihydropteridine reductase: IX87_06535.
- Trinitrotoluene <=> 4-Hydroxylamino-2,6-dinitrotoluene. Trinitrotoluene + 2 NADH + 2 H+ <=> 4-Hydroxylamino-2,6-dinitrotoluene + 2 NAD+ + H2O (R08017, EC 1.-.-.-). Catalysed by nitroreductase / dihydropteridine reductase: IX87_06535.
- Trinitrotoluene <=> 2-Hydroxylamino-4,6-dinitrotoluene. Trinitrotoluene + 2 NADH + 2 H+ <=> 2-Hydroxylamino-4,6-dinitrotoluene + 2 NAD+ + H2O (R08042, EC 1.-.-.-). Catalysed by nitroreductase / dihydropteridine reductase: IX87_06535.
- Nerol <=> cis-Citral. Nerol + NADP+ <=> cis-Citral + NADPH + H+ (R08083, EC 1.1.1.183). Catalysed by alcohol/geraniol dehydrogenase (NADP+): IX87_14220.
- Links (R)-(+)-Citronellal and Citronellate. (R)-(+)-Citronellal + NAD+ + H2O <=> Citronellate + NADH + H+ (R08087, EC 1.2.1.-). Catalysed by citronellol/citronellal dehydrogenase: IX87_11740.
- Citronellate <=> Citronellyl-CoA. Citronellate + CoA + ATP <=> Citronellyl-CoA + AMP + Diphosphate (R08088, EC 6.2.1.-). Catalysed by citronellyl-CoA synthetase: IX87_16555.
- Citronellyl-CoA <=> Geranoyl-CoA. Citronellyl-CoA + Acceptor <=> Geranoyl-CoA + Reduced acceptor (R08089, EC 1.3.99.-). Catalysed by citronellyl-CoA dehydrogenase: IX87_11730.
- Links (S)-(-)-Citronellal and Citronellate. (S)-(-)-Citronellal + NAD+ + H2O <=> Citronellate + NADH + H+ (R08096, EC 1.2.1.-). Catalysed by citronellol/citronellal dehydrogenase: IX87_11740.
- 2-Fluorobenzoate <=> 2-Fluorocyclohexadiene-cis,cis-1,2-diol-1-carboxylate. 2-Fluorobenzoate + NADH + H+ + Oxygen <=> 2-Fluorocyclohexadiene-cis,cis-1,2-diol-1-carboxylate + NAD+ (R08100, EC 1.14.12.10). Catalysed by benzoate/toluate 1,2-dioxygenase subunit alpha: IX87_04575; benzoate/toluate 1,2-dioxygenase subunit beta: IX87_04580; benzoate/toluate 1,2-dioxygenase reductase component: IX87_04585.
- 2-Fluorobenzoate <=> 6-Fluorocyclohexadiene-cis,cis-1,2-diol-1-carboxylate. 2-Fluorobenzoate + NADH + H+ + Oxygen <=> 6-Fluorocyclohexadiene-cis,cis-1,2-diol-1-carboxylate + NAD+ (R08101, EC 1.14.12.10). Catalysed by benzoate/toluate 1,2-dioxygenase subunit alpha: IX87_04575; benzoate/toluate 1,2-dioxygenase subunit beta: IX87_04580; benzoate/toluate 1,2-dioxygenase reductase component: IX87_04585.
- 3-Fluorocatechol <=> 2-Fluoro-cis,cis-muconate. 3-Fluorocatechol + Oxygen <=> 2-Fluoro-cis,cis-muconate (R08114, EC 1.13.11.1). Catalysed by catechol 1,2-dioxygenase: IX87_20700.
- 5-Fluoromuconolactone <=> 2-Maleylacetate. 5-Fluoromuconolactone + H2O <=> 2-Maleylacetate + Hydrofluoric acid (R08120, EC 3.1.1.45). Catalysed by carboxymethylenebutenolidase: IX87_19630, IX87_20015.
- 4-Fluorocatechol <=> 3-Fluoro-cis,cis-muconate. 4-Fluorocatechol + Oxygen <=> 3-Fluoro-cis,cis-muconate (R08115, EC 1.13.11.1). Catalysed by catechol 1,2-dioxygenase: IX87_20700.
- 3-Fluoro-cis,cis-muconate <=> 4-Fluoromuconolactone (R08116, EC 5.5.1.1). Catalysed by muconate cycloisomerase: IX87_20690.
- 4-Fluoromuconolactone <=> 2-Maleylacetate. 4-Fluoromuconolactone + H2O <=> 2-Maleylacetate + Hydrofluoric acid (R08121, EC 3.1.1.45). Catalysed by carboxymethylenebutenolidase: IX87_19630, IX87_20015.
- 3-Fluorobenzoate <=> 3-Fluorocyclohexadiene-cis,cis-1,2-diol-1-carboxylate. 3-Fluorobenzoate + NADH + Oxygen + H+ <=> 3-Fluorocyclohexadiene-cis,cis-1,2-diol-1-carboxylate + NAD+ (R08108, EC 1.14.12.10). Catalysed by benzoate/toluate 1,2-dioxygenase subunit alpha: IX87_04575; benzoate/toluate 1,2-dioxygenase subunit beta: IX87_04580; benzoate/toluate 1,2-dioxygenase reductase component: IX87_04585.
- 3-Fluorocyclohexadiene-cis,cis-1,2-diol-1-carboxylate <=> 3-Fluorocatechol. 3-Fluorocyclohexadiene-cis,cis-1,2-diol-1-carboxylate + NAD+ <=> 3-Fluorocatechol + NADH + CO2 + H+ (R08111, EC 1.3.1.25). Catalysed by dihydroxycyclohexadiene carboxylate dehydrogenase: IX87_04590.
- 3-Fluorobenzoate <=> 5-Fluorocyclohexadiene-cis,cis-1,2-diol-1-carboxylate. 3-Fluorobenzoate + NADH + H+ + Oxygen <=> 5-Fluorocyclohexadiene-cis,cis-1,2-diol-1-carboxylate + NAD+ (R08109, EC 1.14.12.10). Catalysed by benzoate/toluate 1,2-dioxygenase subunit alpha: IX87_04575; benzoate/toluate 1,2-dioxygenase subunit beta: IX87_04580; benzoate/toluate 1,2-dioxygenase reductase component: IX87_04585.
- 5-Fluorocyclohexadiene-cis,cis-1,2-diol-1-carboxylate <=> 4-Fluorocatechol. 5-Fluorocyclohexadiene-cis,cis-1,2-diol-1-carboxylate + NAD+ <=> 4-Fluorocatechol + NADH + CO2 + H+ (R08112, EC 1.3.1.25). Catalysed by dihydroxycyclohexadiene carboxylate dehydrogenase: IX87_04590.
- 4-Fluorobenzoate <=> 4-Fluorocyclohexadiene-cis,cis-1,2-diol-1-carboxylate. 4-Fluorobenzoate + NADH + H+ + Oxygen <=> 4-Fluorocyclohexadiene-cis,cis-1,2-diol-1-carboxylate + NAD+ (R08110, EC 1.14.12.10). Catalysed by benzoate/toluate 1,2-dioxygenase subunit alpha: IX87_04575; benzoate/toluate 1,2-dioxygenase subunit beta: IX87_04580; benzoate/toluate 1,2-dioxygenase reductase component: IX87_04585.
- 4-Fluorocyclohexadiene-cis,cis-1,2-diol-1-carboxylate <=> 4-Fluorocatechol. 4-Fluorocyclohexadiene-cis,cis-1,2-diol-1-carboxylate + NAD+ <=> 4-Fluorocatechol + NADH + CO2 + H+ (R08113, EC 1.3.1.25). Catalysed by dihydroxycyclohexadiene carboxylate dehydrogenase: IX87_04590.
- Tetrachlorocatechol <=> Tetrachloro-cis,cis-muconate. Tetrachlorocatechol + Oxygen <=> Tetrachloro-cis,cis-muconate (R09134, EC 1.13.11.1). Catalysed by catechol 1,2-dioxygenase: IX87_20700.
- 2,3,5-Trichlorodienelactone <=> 2,3,5-Trichloromaleylacetate. 2,3,5-Trichlorodienelactone + H2O <=> 2,3,5-Trichloromaleylacetate (R09136, EC 3.1.1.45). Catalysed by carboxymethylenebutenolidase: IX87_19630, IX87_20015.
- 3-Chloro-2-methyldienelactone <=> 3-Chloro-2-methylmaleylacetate. 3-Chloro-2-methyldienelactone + H2O <=> 3-Chloro-2-methylmaleylacetate (R09220, EC 3.1.1.45). Catalysed by carboxymethylenebutenolidase: IX87_19630, IX87_20015.
- 2-Chloro-5-methyl-cis-dienelactone <=> 2-Chloro-5-methylmaleylacetate. 2-Chloro-5-methyl-cis-dienelactone + H2O <=> 2-Chloro-5-methylmaleylacetate (R09222, EC 3.1.1.45). Catalysed by carboxymethylenebutenolidase: IX87_19630, IX87_20015.
- Links beta-Citronellol and (R)-(+)-Citronellal. beta-Citronellol + NAD+ <=> (R)-(+)-Citronellal + NADH + H+ (R10125, EC 1.1.1.-). Catalysed by citronellol/citronellal dehydrogenase: IX87_11740.
- Links (-)-Citronellol and (S)-(-)-Citronellal. (-)-Citronellol + NAD+ <=> (S)-(-)-Citronellal + NADH + H+ (R10126, EC 1.1.1.-). Catalysed by citronellol/citronellal dehydrogenase: IX87_11740.
- Methanesulfonic acid <=> Sulfite. Methanesulfonic acid + Reduced FMN + Oxygen <=> FMN + Sulfite + H2O + Formaldehyde (R10206, EC 1.14.14.34, 1.14.14.5). Catalysed by FMN reductase: IX87_13540; alkanesulfonate monooxygenase: IX87_14720.
- 2-Aminoethylphosphonate <=> Phosphonoacetaldehyde. 2-Aminoethylphosphonate + Oxygen + H2O <=> Phosphonoacetaldehyde + Ammonia + Hydrogen peroxide (R13389, EC 1.5.3.27). Catalysed by 2-(methylaminoethyl)phosphonate oxidase: IX87_03575.
- 3,24-Dioxocholest-4-en-26-oyl-CoA <=> 3-Oxochol-4-en-24-oyl-CoA. 3,24-Dioxocholest-4-en-26-oyl-CoA + CoA <=> 3-Oxochol-4-en-24-oyl-CoA + Propanoyl-CoA (R13467, EC 2.3.1.16). Catalysed by acetyl-CoA acyltransferase: fadA.
- 3,22-Dioxochol-4-en-24-oyl-CoA <=> 3-Oxopregnene-20-carboxyl-CoA. 3,22-Dioxochol-4-en-24-oyl-CoA + CoA <=> 3-Oxopregnene-20-carboxyl-CoA + Acetyl-CoA (R13471, EC 2.3.1.16). Catalysed by acetyl-CoA acyltransferase: fadA.
- 3-[(3aS,4S,5R,7aS)-5-Hydroxy-7a-methyl-1-oxooctahydro-1H-inden-4-yl]-3-oxopropanoyl-CoA <=> (3aS,4S,5R,7aS)-5-Hydroxy-7a-methyl-1-oxooctahydro-1H-indene-4-carboxyl-CoA + Acetyl-CoA. 3-[(3aS,4S,5R,7aS)-5-Hydroxy-7a-methyl-1-oxooctahydro-1H-inden-4-yl]-3-oxopropanoyl-CoA + CoA <=> (3aS,4S,5R,7aS)-5-Hydroxy-7a-methyl-1-oxooctahydro-1H-indene-4-carboxyl-CoA + Acetyl-CoA (R13479, EC 2.3.1.16). Catalysed by acetyl-CoA acyltransferase: fadA.
- 9-Carboxy-6-methyl-3,7-dioxononanoyl-CoA <=> 7-Carboxy-4-methyl-5-oxoheptanoyl-CoA. 9-Carboxy-6-methyl-3,7-dioxononanoyl-CoA + CoA <=> 7-Carboxy-4-methyl-5-oxoheptanoyl-CoA + Acetyl-CoA (R13483, EC 2.3.1.16). Catalysed by acetyl-CoA acyltransferase: fadA.
- Guanidine <=> Carboxyguanidine. ATP + Guanidine + HCO3- <=> ADP + Orthophosphate + Carboxyguanidine (R13626, EC 6.3.4.26). Catalysed by urea/guanidine carboxylase: IX87_04040.
- Carboxyguanidine <=> Urea-1-carboxylate. Carboxyguanidine + H2O <=> Urea-1-carboxylate + Ammonia (R13628, EC 3.5.1.140). Catalysed by carboxyguanidine deiminase: IX87_04050; carboxyguanidine deiminase: IX87_04045.

Other genes on the map:
- IX87_11130: carnitine dehydratase [K01796; EC 5.1.99.4]
- IX87_18960: ferredoxin, 2Fe-2S [K04755]
- IX87_13545: alkanesulfonate monooxygenase [K17228; EC 1.14.14.35]
- IX87_05290: p-hydroxycinnamoyl CoA hydratase\/lyase [K18383; EC 4.1.2.61]

Modules complete in this genome:
- Pentose phosphate pathway, non-oxidative phase, fructose-6P => ribose-5P (M00007)
- Homoprotocatechuate degradation, homoprotocatechuate => 2-oxohept-3-enedioate (M00533)
- Benzene degradation, benzene => catechol (M00548)
- Benzoate degradation, benzoate => catechol / methylbenzoate => methylcatechol (M00551)
- Anthranilate degradation, anthranilate => catechol (M00637)
- Catechol ortho-cleavage, catechol => 3-oxoadipate (M00568)
- Phosphate acetyltransferase-acetate kinase pathway, acetyl-CoA => acetate (M00579)
- CAM (Crassulacean acid metabolism), dark (M00168)
- Methylcitrate cycle (M00982)
